One subsystem of 40041.89 (emmamglass/PATHGENN), a genome-scale metabolic model of Streptococcus equi subsp. zooepidemicus: 20 reactions and 4 genes.
The model file names no subsystems; reactions are grouped by the subsystem or pathway that their identifiers have in BiGG, VMH, KEGG or MetaCyc, so a group may be only a fragment of its pathway.
The model names genes by KEGG entries, such as sez:Sez_0046. These are probably homologs, not this organism's own genes.

1. Trichloroethanol:NAD+ oxidoreductase, EC 1.1.1.1
   Chloral hydrate + NADH + H+ ⇌ Trichloroethanol + H2O + NAD  (cytosol)
   Genes: sez:Sez_0046 or std:SPPN_10495

2. glutathione-S-transferase, EC 2.5.1.18
   2,3-Epoxyaflatoxin B1 + GSH ⇌ Aflatoxin B1exo-8,9-epoxide-GSH  (cytosol)
   Genes: ata:AWN88_21020 or sar:SAR0971

3. 1,1-Dichloroethylene-Epoxide:Glutathione S-(Chloroepoxyethyl)Transferase [2-(S-Glutathionyl)Acetyl-Chloride-Forming], EC 2.5.1.18
   2,2-Dichlorooxirane + GSH ⇌ 2-(S-Glutathionyl)acetyl chloride + H+ + Cl-  (cytosol)
   Genes: ata:AWN88_21020 or sar:SAR0971

4. Trichloroethene:Glutathione S-(1,2-Dichlorovinyl)Transferase, EC 2.5.1.18
   TCE + GSH ⇌ DCVG + H+ + Cl-  (cytosol)
   Genes: ata:AWN88_21020 or sar:SAR0971

5. 2-(S-Glutathionyl)Acetyl-Chloride:Glutathione 2-(S-Glutathionyl)Acetyltransferase, EC 2.5.1.18
   GSH + 2-(S-Glutathionyl)acetyl chloride ⇌ 2-(S-Glutathionyl)acetyl glutathione + H+ + Cl-  (cytosol)
   Genes: ata:AWN88_21020 or sar:SAR0971

6. Chloroacetyl-Chloride:Glutathione S-Chloroacetyltransferase, EC 2.5.1.18
   Chloroacetyl chloride + GSH ⇌ S-(2-Chloroacetyl)glutathione + H+ + Cl-  (cytosol)
   Genes: ata:AWN88_21020 or sar:SAR0971

7. 1-Nitro-5-Hydroxy-6-Glutathionyl-5,6-Dihydronaphthalene Glutathione-Lyase (Epoxide-Forming), EC 2.5.1.18
   1-Nitronaphthalene-5,6-oxide + GSH ⇌ 1-Nitro-5-hydroxy-6-glutathionyl-5,6-dihydronaphthalene  (cytosol)
   Genes: ata:AWN88_21020 or sar:SAR0971

8. 1-Nitro-7-Hydroxy-8-Glutathionyl-7,8-Dihydronaphthalene Glutathione-Lyase (Epoxide-Forming), EC 2.5.1.18
   1-Nitronaphthalene-7,8-oxide + GSH ⇌ 1-Nitro-7-hydroxy-8-glutathionyl-7,8-dihydronaphthalene  (cytosol)
   Genes: ata:AWN88_21020 or sar:SAR0971

9. 2,3-Dihydro-2-S-Glutathionyl-3-Hydroxy Bromobenzene Glutathione-Lyase (Epoxide-Forming), EC 2.5.1.18
   Bromobenzene-2,3-oxide + GSH ⇌ 2,3-Dihydro-2-S-glutathionyl-3-hydroxy bromobenzene  (cytosol)
   Genes: ata:AWN88_21020 or sar:SAR0971

10. 7,8-dihydro-7-hydroxy-8-S-glutathionyl-benzo[a]pyrene hydrolase, EC 2.5.1.18
   Benzo[a]pyrene-cis-7,8-dihydrodiol + GSH ⇌ 7,8-Dihydro-7-hydroxy-8-S-glutathionyl-benzo[a]pyrene + H2O  (cytosol)
   Genes: ata:AWN88_21020 or sar:SAR0971

11. (1S)-Hydroxy-(2S)-Glutathionyl-1,2-Dihydronaphthalene Glutathione-Lyase (Epoxide-Forming), EC 2.5.1.18
   (1S,2R)-Naphthalene epoxide + GSH ⇌ (1S)-Hydroxy-(2S)-glutathionyl-1,2-dihydronaphthalene  (cytosol)
   Genes: ata:AWN88_21020 or sar:SAR0971

12. S-(2,2-Dichloro-1-Hydroxy)Ethyl-Glutathione 2,2-Dichloroacetaldehyde-Lyase (Glutathione-Forming), EC 2.5.1.18
   2,2-Dichloroacetaldehyde + GSH ⇌ S-(2,2-Dichloro-1-hydroxy)ethyl glutathione  (cytosol)
   Genes: ata:AWN88_21020 or sar:SAR0971

13. 4,5-Dihydro-4-Hydroxy-5-S-Glutathionyl-Benzo[A]Pyrene Glutathione-Lyase (Epoxide-Forming), EC 2.5.1.18
   Benzo[a]pyrene-4,5-oxide + GSH ⇌ 4,5-Dihydro-4-hydroxy-5-S-glutathionyl-benzo[a]pyrene  (cytosol)
   Genes: ata:AWN88_21020 or sar:SAR0971

14. 2-Bromoacetaldehyde:Glutathione S-(Formylmethyl)Transferase, EC 2.5.1.18
   2-Bromoacetaldehyde + GSH ⇌ HBr + S-(Formylmethyl)glutathione + H+  (cytosol)
   Genes: ata:AWN88_21020 or sar:SAR0971

15. 1,2-Dibromoethane:Glutathione Ethylenetransferase, EC 2.5.1.18
   1,2-Dibromoethane + GSH ⇌ Glutathione episulfonium ion + H+ + 2 HBr  (cytosol)
   Genes: ata:AWN88_21020 or sar:SAR0971

16. (1R)-Glutathionyl-(2R)-Hydroxy-1,2-Dihydronaphthalene Glutathione-Lyase (Epoxide-Forming), EC 2.5.1.18
   GSH + (1S,2R)-Naphthalene epoxide ⇌ (1R)-Glutathionyl-(2R)-hydroxy-1,2-dihydronaphthalene  (cytosol)
   Genes: ata:AWN88_21020 or sar:SAR0971

17. 3,4-Dihydro-3-Hydroxy-4-S-Glutathionyl Bromobenzene Glutathione-Lyase (Epoxide-Forming), EC 2.5.1.18
   Bromobenzene-3,4-oxide + GSH ⇌ 3,4-Dihydro-3-hydroxy-4-S-glutathionyl bromobenzene  (cytosol)
   Genes: ata:AWN88_21020 or sar:SAR0971

18. 1-Nitro-5-Glutathionyl-6-Hydroxy-5,6-Dihydronaphthalene Glutathione-Lyase (Epoxide-Forming), EC 2.5.1.18
   GSH + 1-Nitronaphthalene-5,6-oxide ⇌ 1-Nitro-5-glutathionyl-6-hydroxy-5,6-dihydronaphthalene  (cytosol)
   Genes: ata:AWN88_21020 or sar:SAR0971

19. (1R)-Hydroxy-(2R)-Glutathionyl-1,2-Dihydronaphthalene Glutathione-Lyase (Epoxide-Forming), EC 2.5.1.18
   (1R,2S)-Naphthalene epoxide + GSH ⇌ (1R)-Hydroxy-(2R)-glutathionyl-1,2-dihydronaphthalene  (cytosol)
   Genes: ata:AWN88_21020 or sar:SAR0971

20. 1-Nitro-7-Glutathionyl-8-Hydroxy-7,8-Dihydronaphthalene Glutathione-Lyase (Epoxide-Forming), EC 2.5.1.18
   GSH + 1-Nitronaphthalene-7,8-oxide ⇌ 1-Nitro-7-glutathionyl-8-hydroxy-7,8-dihydronaphthalene  (cytosol)
   Genes: ata:AWN88_21020 or sar:SAR0971

Subsystem: Metabolism of xenobiotics by cytochrome P450